Phosphatidylcholine Biosynthesis PC(22:6(4Z,7Z,10Z,13Z,16Z,19Z)/22:5(4Z,7Z,10Z,13Z,16Z)) (SMP0014993, PW015864)

Organism: Homo sapiens
Category: Metabolite Pathway / Metabolic

Summary:
Phosphatidylcholines (PC) are a class of phospholipids that incorporate a phosphocholine headgroup into a diacylglycerol backbone. They are the most abundant phospholipid in eukaryotic cell membranes and has both structural and signalling roles. In eukaryotes, there exist two phosphatidylcholine biosynthesis pathways: the Kennedy pathway and the methylation pathway. The Kennedy pathway begins with the direct phosphorylation of free choline into phosphocholine followed by conversion into CDP-choline and subsequently phosphatidylcholine. It is the major synthesis route in animals. The methylation pathway involves the 3 successive methylations of phosphatidylethanolamine to form phosphatidylcholine. The first reaction of the Kennedy pathway involves the cytosol-localized enzyme choline/ethanolamine kinase catalyzing the conversion of choline into phosphocholine. Second, choline-phosphate cytidylyltransferase, localized to the endoplasmic reticulum membrane, catalyzes the conversion of phosphocholine to CDP-choline. Last, choline/ethanolaminephosphotransferase catalyzes phosphatidylcholine biosynthesis from CDP-choline. It requires either magnesium or manganese ions as cofactors. A parallel Kennedy pathway forms phosphatidylethanolamine from ethanolamine - the only difference being a different enzyme, ethanolamine-phosphate cytidylyltransferase, catalyzing the second step. Phosphatidylethanolamine is also synthesized from phosphatidylserine in the mitochondrial membrane by phosphatidylserine decarboxylase. Phosphatidylethanolamine funnels into the methylation pathway in which phosphatidylethanolamine N-methyltransferase (PEMT) then catalyzes three sequential N-methylation steps to convert phosphatidylethanolamine to phosphatidylcholine. PEMT uses S-adenosyl-L-methionine as a methyl donor.

Proteins:
Phosphatidylethanolamine N-methyltransferase (PEMT, Q9UBM1); Phosphatidylserine decarboxylase proenzyme (PISD, Q9UG56); Ethanolamine-phosphate cytidylyltransferase (PCYT2, Q99447); Choline/ethanolaminephosphotransferase 1 (CEPT1, Q9Y6K0); Choline kinase alpha (CHKA, P35790); Choline-phosphate cytidylyltransferase A (PCYT1A, P49585)

Metabolites:
Adenosine diphosphate; Adenosine triphosphate; CDP-Choline; CDP-Ethanolamine; Carbon dioxide; Choline; Cytidine monophosphate; Cytidine triphosphate; DG(22:6(4Z,7Z,10Z,13Z,16Z,19Z)/22:5(4Z,7Z,10Z,13Z,16Z)/0:0); Ethanolamine; Hydrogen Ion; O-Phosphoethanolamine; PC(22:6(4Z,7Z,10Z,13Z,16Z,19Z)/22:5(4Z,7Z,10Z,13Z,16Z)); PE(22:6(4Z,7Z,10Z,13Z,16Z,19Z)/22:5(4Z,7Z,10Z,13Z,16Z)); PE-NMe(22:6(4Z,7Z,10Z,13Z,16Z,19Z)/22:5(4Z,7Z,10Z,13Z,16Z)); PE-NMe2(22:6(4Z,7Z,10Z,13Z,16Z,19Z)/22:5(4Z,7Z,10Z,13Z,16Z)); PS(22:6(4Z,7Z,10Z,13Z,16Z,19Z)/22:5(4Z,7Z,10Z,13Z,16Z)); Phosphorylcholine; Pyrophosphate; S-Adenosylhomocysteine; S-Adenosylmethionine

Reactions and transport:
1. PS(22:6(4Z,7Z,10Z,13Z,16Z,19Z)/22:5(4Z,7Z,10Z,13Z,16Z)) => PE(22:6(4Z,7Z,10Z,13Z,16Z,19Z)/22:5(4Z,7Z,10Z,13Z,16Z)) + Carbon dioxide; enzyme: Phosphatidylserine decarboxylase proenzyme (PISD)
2. PE(22:6(4Z,7Z,10Z,13Z,16Z,19Z)/22:5(4Z,7Z,10Z,13Z,16Z)) + S-Adenosylmethionine => S-Adenosylhomocysteine + PE-NMe(22:6(4Z,7Z,10Z,13Z,16Z,19Z)/22:5(4Z,7Z,10Z,13Z,16Z)); enzyme: Phosphatidylethanolamine N-methyltransferase (PEMT)
3. PE-NMe(22:6(4Z,7Z,10Z,13Z,16Z,19Z)/22:5(4Z,7Z,10Z,13Z,16Z)) + S-Adenosylmethionine => S-Adenosylhomocysteine + PE-NMe2(22:6(4Z,7Z,10Z,13Z,16Z,19Z)/22:5(4Z,7Z,10Z,13Z,16Z)); enzyme: Phosphatidylethanolamine N-methyltransferase (PEMT); EC 2.1.1.71
4. S-Adenosylmethionine + PE-NMe2(22:6(4Z,7Z,10Z,13Z,16Z,19Z)/22:5(4Z,7Z,10Z,13Z,16Z)) => S-Adenosylhomocysteine + PC(22:6(4Z,7Z,10Z,13Z,16Z,19Z)/22:5(4Z,7Z,10Z,13Z,16Z)); enzyme: Phosphatidylethanolamine N-methyltransferase (PEMT); EC 2.1.1.71
5. Ethanolamine + Adenosine triphosphate => Adenosine diphosphate + Hydrogen Ion + O-Phosphoethanolamine; enzyme: Choline kinase alpha (CHKA); EC 2.7.1.82
6. Cytidine triphosphate + O-Phosphoethanolamine => CDP-Ethanolamine + Pyrophosphate; enzyme: Ethanolamine-phosphate cytidylyltransferase (PCYT2); EC 2.7.7.14
7. CDP-Ethanolamine + DG(22:6(4Z,7Z,10Z,13Z,16Z,19Z)/22:5(4Z,7Z,10Z,13Z,16Z)/0:0) => Cytidine monophosphate + PE(22:6(4Z,7Z,10Z,13Z,16Z,19Z)/22:5(4Z,7Z,10Z,13Z,16Z)); enzyme: Choline/ethanolaminephosphotransferase 1 (CEPT1)
8. Choline + Adenosine triphosphate => Adenosine diphosphate + Phosphorylcholine; enzyme: Choline kinase alpha (CHKA)
9. Cytidine triphosphate + Phosphorylcholine => CDP-Choline + Pyrophosphate; enzyme: Choline-phosphate cytidylyltransferase A (PCYT1A); EC 2.7.7.15
10. CDP-Choline + DG(22:6(4Z,7Z,10Z,13Z,16Z,19Z)/22:5(4Z,7Z,10Z,13Z,16Z)/0:0) => Cytidine monophosphate + Hydrogen Ion + PC(22:6(4Z,7Z,10Z,13Z,16Z,19Z)/22:5(4Z,7Z,10Z,13Z,16Z)); enzyme: Choline/ethanolaminephosphotransferase 1 (CEPT1)

References:
PMID 19915674, PMID 22791820, PMID 10893425, PMID 24387990, PMID 24387991, PMID 7918629, PMID 9083101, PMID 14702039